AGORA2 Enterococcus pallens DSM 15690: Purine catabolism
Organism: Enterococcus pallens DSM 15690
12 reactions and 13 genes.

reaction | equation | compartment | EC | gene rule | PMID
5AIZCDC: 5aizc decarboxylase | 5-amino-1-(5-phospho-D-ribosyl)imidazole-4-carboxylate + H+ → 5-amino-1-(5-phospho-D-ribosyl)imidazole + CO2 | cytosol | 4.1.1.21 | (RV10_RS15955 and RV10_RS15960) or RV10_RS15960 or RV10_RS15955 | -
ADNUC: adenosine hydrolase | Adenosine + H2O → Adenine + D-ribose | cytosol | 3.2.2.8 | RV10_RS19900 or RV10_RS01490 | -
PUNP2: Purine-Nucleoside Phosphorylase (Deoxyadenosine) | 2-deoxyadenosine + phosphate ⇌ 2-Deoxy-D-ribose 1-phosphate + Adenine | cytosol | 2.4.2.1 | RV10_RS17780 or RV10_RS14355 or RV10_RS14350 | -
PUNP4: Purine-Nucleoside Phosphorylase (Deoxyguanosine) | Deoxyguanosine + phosphate ⇌ 2-Deoxy-D-ribose 1-phosphate + Guanine | cytosol | 2.4.2.1, 2.4.2.4 | RV10_RS17780 or RV10_RS14355 or RV10_RS14350 | -
PUNP6: Purine-Nucleoside Phosphorylase (Deoxyinosine) | Deoxyinosine + phosphate ⇌ 2-Deoxy-D-ribose 1-phosphate + Hypoxanthine | cytosol | 2.4.2.1, 2.4.2.4 | RV10_RS14355 or RV10_RS14350 or RV10_RS17780 | -
PUNP5: Purine-Nucleoside Phosphorylase (Inosine) | Inosine + phosphate ⇌ Hypoxanthine + alpha-D-Ribose 1-phosphate | cytosol | 2.4.2.1, 2.4.2.15 | RV10_RS14355 or RV10_RS14350 or RV10_RS17780 | -
PUNP3: Purine-Nucleoside Phosphorylase (Guanosine) | Guanosine + phosphate ⇌ Guanine + alpha-D-Ribose 1-phosphate | cytosol | 2.4.2.1, 2.4.2.15 | RV10_RS14355 or RV10_RS14350 or RV10_RS17780 | -
ALLTN: allantoinase | Allantoin + H2O → allantoate + H+ | cytosol | 3.5.2.5 | RV10_RS18955 | -
NTD11: 5-Nucleotidase (IMP) | H2O + IMP → Inosine + phosphate | cytosol | 3.1.3.5, 3.1.3.99 | RV10_RS14890 or RV10_RS18600 | -
URDGLYCD: ureidoglycolate dehydrogenase | NAD+ + (-)-Ureidoglycolate → H+ + NADH + Oxalureate | cytosol | 1.1.1.154 | RV10_RS19030 | -
URDGLYCR: (S)-urdglyc[c]:nad[c]P+ oxidoreductase | NADP+ + (-)-Ureidoglycolate ⇌ H+ + NADPH + Oxalureate | cytosol | 1.1.1.154 | RV10_RS19030 | -
XPPTr: Xanthine phosphoribosyltransferase, reversible | Diphosphate + Xanthosine 5-phosphate ⇌ 5-Phospho-alpha-D-ribose 1-diphosphate + Xanthine | cytosol | 2.4.2.22, 2.4.2.8 | RV10_RS14760 or RV10_RS15945 | -

Genes: RV10_RS15955, RV10_RS15960, RV10_RS19900, RV10_RS01490, RV10_RS18955, RV10_RS14890, RV10_RS18600, RV10_RS17780, RV10_RS14355, RV10_RS14350, RV10_RS19030, RV10_RS14760, RV10_RS15945